Porphyrin and chlorophyll metabolism in Limosilactobacillus reuteri
Subsystem of Lreu_mlc3 (Lactobacillus_reuteri_MM41A_GEM), a genome-scale metabolic model of Limosilactobacillus reuteri. It holds 3 reactions and 4 genes.
The model file names no subsystems; reactions are grouped by the subsystem or pathway that their identifiers have in BiGG, VMH, KEGG or MetaCyc, so a group may be only a fragment of its pathway.

reaction | equation | compartment | EC | gene rule | PMID
R05218: Cob(II)yrinate a,c diamide <=> Cob(I)yrinate a,c diamide | 2 Cob(II)yrinate a,c diamide + Nicotinamide adenine dinucleotide - reduced => 2 Cob(I)yrinate a,c diamide + H+ + Nicotinamide adenine dinucleotide | cytosol | - | ECM_RS0105445 | -
R05220: Cob(I)yrinate a,c diamide <=>  Adenosyl cobyrinate a,c diamide | ATP + Cob(I)yrinate a,c diamide + H2O => Adenosyl cobyrinate diamide + Phosphate + Diphosphate | cytosol | - | ECM_RS0105390 or ECM_RS0105450 | -
R05225: Adenosyl cobyrinate a,c diamide  <=> Adenosyl cobyrinate hexaamide | Adenosyl cobyrinate diamide + 4 ATP + 4 L-Glutamine + 4 H2O => adenosyl-cobyric acid + 4 ADP + 4 L-Glutamate + 4 H+ + 4 Phosphate | cytosol | - | ECM_RS0105545 | -